modelPP_Amylase (edkerk/pcSecYeastSpecies): Reactions with no subsystem (part 88 of 129)
Organism: Komagataella phaffii GS115
18092 reactions and 849 genes.

15310. r_PAS_chr1-3_0156_peptide_translation
   1158 H2O + 579 ATP + 579 GTP + 10 L-Tyrosyl-tRNA(Tyr) + 19 L-Alanyl-tRNA(Ala) + 6 L-Arginyl-tRNA(Arg) + 8 L-Asparaginyl-tRNA(Asn) + 2 L-Cysteinyl-tRNA(Cys) + 9 L-Glutaminyl-tRNA(Gln) + 15 Glycyl-tRNA(Gly) + 2 L-Histidyl-tRNA(His) + 14 L-Isoleucyl-tRNA(Ile) + 34 L-Leucyl-tRNA(Leu) + 26 L-Lysine-tRNA (Lys) + 6 L-Methionyl-tRNA (Met) + 15 L-Phenylalanyl-tRNA(Phe) + 13 L-Prolyl-tRNA(Pro) + 23 L-Seryl-tRNA(Ser) + 28 L-Threonyl-tRNA(Thr) + 2 L-Tryptophanyl-tRNA(Trp) + 23 L-Valyl-tRNA(Val) + 17 L-Aspartyl-tRNA(Asp) + 17 L-Glutamyl-tRNA(Glu) -> 1158 H+ + 1158 Phosphate + 579 ADP + 579 GDP + 10 tRNA(Tyr) + 19 tRNA(Ala) + 6 tRNA(Arg) + 8 tRNA(Asn) + 2 tRNA(Cys) + 9 tRNA(Gln) + 15 tRNA(Gly) + 2 tRNA(His) + 14 tRNA(Ile) + 34 tRNA(Leu) + 26 tRNA(Lys) + 6 tRNA(Met) + 15 tRNA(Phe) + 13 tRNA(Pro) + 23 tRNA(Ser) + 28 tRNA(Thr) + 2 tRNA(Trp) + 23 tRNA(Val) + 17 tRNA(Asp) + 17 tRNA (Glu) + PAS_chr1-3_0156_peptide  (cytoplasm)

15311. r_PAS_chr1-3_0185_peptide_translation
   1826 H2O + 913 ATP + 913 GTP + 17 L-Tyrosyl-tRNA(Tyr) + 27 L-Alanyl-tRNA(Ala) + 27 L-Arginyl-tRNA(Arg) + 18 L-Asparaginyl-tRNA(Asn) + 3 L-Cysteinyl-tRNA(Cys) + 25 L-Glutaminyl-tRNA(Gln) + 26 Glycyl-tRNA(Gly) + 20 L-Histidyl-tRNA(His) + 34 L-Isoleucyl-tRNA(Ile) + 41 L-Leucyl-tRNA(Leu) + 43 L-Lysine-tRNA (Lys) + 11 L-Methionyl-tRNA (Met) + 12 L-Phenylalanyl-tRNA(Phe) + 14 L-Prolyl-tRNA(Pro) + 25 L-Seryl-tRNA(Ser) + 23 L-Threonyl-tRNA(Thr) + 8 L-Tryptophanyl-tRNA(Trp) + 17 L-Valyl-tRNA(Val) + 23 L-Aspartyl-tRNA(Asp) + 42 L-Glutamyl-tRNA(Glu) -> 1826 H+ + 1826 Phosphate + 913 ADP + 913 GDP + 17 tRNA(Tyr) + 27 tRNA(Ala) + 27 tRNA(Arg) + 18 tRNA(Asn) + 3 tRNA(Cys) + 25 tRNA(Gln) + 26 tRNA(Gly) + 20 tRNA(His) + 34 tRNA(Ile) + 41 tRNA(Leu) + 43 tRNA(Lys) + 11 tRNA(Met) + 12 tRNA(Phe) + 14 tRNA(Pro) + 25 tRNA(Ser) + 23 tRNA(Thr) + 8 tRNA(Trp) + 17 tRNA(Val) + 23 tRNA(Asp) + 42 tRNA (Glu) + PAS_chr1-3_0185_peptide  (cytoplasm)

15312. r_PAS_chr1-3_0187_peptide_translation
   1658 H2O + 829 ATP + 829 GTP + 8 L-Tyrosyl-tRNA(Tyr) + 34 L-Alanyl-tRNA(Ala) + 20 L-Arginyl-tRNA(Arg) + 15 L-Asparaginyl-tRNA(Asn) + 4 L-Cysteinyl-tRNA(Cys) + 6 L-Glutaminyl-tRNA(Gln) + 28 Glycyl-tRNA(Gly) + 10 L-Histidyl-tRNA(His) + 24 L-Isoleucyl-tRNA(Ile) + 50 L-Leucyl-tRNA(Leu) + 20 L-Lysine-tRNA (Lys) + 8 L-Methionyl-tRNA (Met) + 21 L-Phenylalanyl-tRNA(Phe) + 20 L-Prolyl-tRNA(Pro) + 38 L-Seryl-tRNA(Ser) + 31 L-Threonyl-tRNA(Thr) + 6 L-Tryptophanyl-tRNA(Trp) + 23 L-Valyl-tRNA(Val) + 17 L-Aspartyl-tRNA(Asp) + 31 L-Glutamyl-tRNA(Glu) -> 1658 H+ + 1658 Phosphate + 829 ADP + 829 GDP + 8 tRNA(Tyr) + 34 tRNA(Ala) + 20 tRNA(Arg) + 15 tRNA(Asn) + 4 tRNA(Cys) + 6 tRNA(Gln) + 28 tRNA(Gly) + 10 tRNA(His) + 24 tRNA(Ile) + 50 tRNA(Leu) + 20 tRNA(Lys) + 8 tRNA(Met) + 21 tRNA(Phe) + 20 tRNA(Pro) + 38 tRNA(Ser) + 31 tRNA(Thr) + 6 tRNA(Trp) + 23 tRNA(Val) + 17 tRNA(Asp) + 31 tRNA (Glu) + PAS_chr1-3_0187_peptide  (cytoplasm)

15313. r_PAS_chr1-3_0190_peptide_translation
   574 H2O + 287 ATP + 287 GTP + 5 L-Tyrosyl-tRNA(Tyr) + 5 L-Alanyl-tRNA(Ala) + 7 L-Arginyl-tRNA(Arg) + 7 L-Asparaginyl-tRNA(Asn) + 3 L-Cysteinyl-tRNA(Cys) + 7 L-Glutaminyl-tRNA(Gln) + 5 Glycyl-tRNA(Gly) + 5 L-Histidyl-tRNA(His) + 8 L-Isoleucyl-tRNA(Ile) + 15 L-Leucyl-tRNA(Leu) + 12 L-Lysine-tRNA (Lys) + 3 L-Methionyl-tRNA (Met) + 9 L-Phenylalanyl-tRNA(Phe) + 6 L-Prolyl-tRNA(Pro) + 12 L-Seryl-tRNA(Ser) + 9 L-Threonyl-tRNA(Thr) + 2 L-Tryptophanyl-tRNA(Trp) + 8 L-Valyl-tRNA(Val) + 9 L-Aspartyl-tRNA(Asp) + 6 L-Glutamyl-tRNA(Glu) -> 574 H+ + 574 Phosphate + 287 ADP + 287 GDP + 5 tRNA(Tyr) + 5 tRNA(Ala) + 7 tRNA(Arg) + 7 tRNA(Asn) + 3 tRNA(Cys) + 7 tRNA(Gln) + 5 tRNA(Gly) + 5 tRNA(His) + 8 tRNA(Ile) + 15 tRNA(Leu) + 12 tRNA(Lys) + 3 tRNA(Met) + 9 tRNA(Phe) + 6 tRNA(Pro) + 12 tRNA(Ser) + 9 tRNA(Thr) + 2 tRNA(Trp) + 8 tRNA(Val) + 9 tRNA(Asp) + 6 tRNA (Glu) + PAS_chr1-3_0190_peptide  (cytoplasm)

15314. r_PAS_chr1-3_0191_peptide_translation
   2058 H2O + 1029 ATP + 1029 GTP + 11 L-Tyrosyl-tRNA(Tyr) + 35 L-Alanyl-tRNA(Ala) + 17 L-Arginyl-tRNA(Arg) + 22 L-Asparaginyl-tRNA(Asn) + 4 L-Cysteinyl-tRNA(Cys) + 17 L-Glutaminyl-tRNA(Gln) + 38 Glycyl-tRNA(Gly) + 13 L-Histidyl-tRNA(His) + 39 L-Isoleucyl-tRNA(Ile) + 37 L-Leucyl-tRNA(Leu) + 36 L-Lysine-tRNA (Lys) + 11 L-Methionyl-tRNA (Met) + 27 L-Phenylalanyl-tRNA(Phe) + 24 L-Prolyl-tRNA(Pro) + 21 L-Seryl-tRNA(Ser) + 34 L-Threonyl-tRNA(Thr) + 6 L-Tryptophanyl-tRNA(Trp) + 52 L-Valyl-tRNA(Val) + 29 L-Aspartyl-tRNA(Asp) + 41 L-Glutamyl-tRNA(Glu) -> 2058 H+ + 2058 Phosphate + 1029 ADP + 1029 GDP + 11 tRNA(Tyr) + 35 tRNA(Ala) + 17 tRNA(Arg) + 22 tRNA(Asn) + 4 tRNA(Cys) + 17 tRNA(Gln) + 38 tRNA(Gly) + 13 tRNA(His) + 39 tRNA(Ile) + 37 tRNA(Leu) + 36 tRNA(Lys) + 11 tRNA(Met) + 27 tRNA(Phe) + 24 tRNA(Pro) + 21 tRNA(Ser) + 34 tRNA(Thr) + 6 tRNA(Trp) + 52 tRNA(Val) + 29 tRNA(Asp) + 41 tRNA (Glu) + PAS_chr1-3_0191_peptide  (cytoplasm)

15315. r_PAS_chr1-3_0194_peptide_translation
   1706 H2O + 853 ATP + 853 GTP + 18 L-Tyrosyl-tRNA(Tyr) + 42 L-Alanyl-tRNA(Ala) + 21 L-Arginyl-tRNA(Arg) + 19 L-Asparaginyl-tRNA(Asn) + 7 L-Cysteinyl-tRNA(Cys) + 11 L-Glutaminyl-tRNA(Gln) + 27 Glycyl-tRNA(Gly) + 6 L-Histidyl-tRNA(His) + 21 L-Isoleucyl-tRNA(Ile) + 42 L-Leucyl-tRNA(Leu) + 23 L-Lysine-tRNA (Lys) + 14 L-Methionyl-tRNA (Met) + 26 L-Phenylalanyl-tRNA(Phe) + 23 L-Prolyl-tRNA(Pro) + 41 L-Seryl-tRNA(Ser) + 25 L-Threonyl-tRNA(Thr) + 11 L-Tryptophanyl-tRNA(Trp) + 29 L-Valyl-tRNA(Val) + 11 L-Aspartyl-tRNA(Asp) + 9 L-Glutamyl-tRNA(Glu) -> 1706 H+ + 1706 Phosphate + 853 ADP + 853 GDP + 18 tRNA(Tyr) + 42 tRNA(Ala) + 21 tRNA(Arg) + 19 tRNA(Asn) + 7 tRNA(Cys) + 11 tRNA(Gln) + 27 tRNA(Gly) + 6 tRNA(His) + 21 tRNA(Ile) + 42 tRNA(Leu) + 23 tRNA(Lys) + 14 tRNA(Met) + 26 tRNA(Phe) + 23 tRNA(Pro) + 41 tRNA(Ser) + 25 tRNA(Thr) + 11 tRNA(Trp) + 29 tRNA(Val) + 11 tRNA(Asp) + 9 tRNA (Glu) + PAS_chr1-3_0194_peptide  (cytoplasm)

15316. r_PAS_chr1-3_0195_peptide_translation
   1346 H2O + 673 ATP + 673 GTP + 5 L-Tyrosyl-tRNA(Tyr) + 19 L-Alanyl-tRNA(Ala) + 12 L-Arginyl-tRNA(Arg) + 29 L-Asparaginyl-tRNA(Asn) + L-Cysteinyl-tRNA(Cys) + 11 L-Glutaminyl-tRNA(Gln) + 10 Glycyl-tRNA(Gly) + 6 L-Histidyl-tRNA(His) + 30 L-Isoleucyl-tRNA(Ile) + 36 L-Leucyl-tRNA(Leu) + 23 L-Lysine-tRNA (Lys) + 7 L-Methionyl-tRNA (Met) + 13 L-Phenylalanyl-tRNA(Phe) + 16 L-Prolyl-tRNA(Pro) + 25 L-Seryl-tRNA(Ser) + 18 L-Threonyl-tRNA(Thr) + 2 L-Tryptophanyl-tRNA(Trp) + 24 L-Valyl-tRNA(Val) + 23 L-Aspartyl-tRNA(Asp) + 26 L-Glutamyl-tRNA(Glu) -> 1346 H+ + 1346 Phosphate + 673 ADP + 673 GDP + 5 tRNA(Tyr) + 19 tRNA(Ala) + 12 tRNA(Arg) + 29 tRNA(Asn) + tRNA(Cys) + 11 tRNA(Gln) + 10 tRNA(Gly) + 6 tRNA(His) + 30 tRNA(Ile) + 36 tRNA(Leu) + 23 tRNA(Lys) + 7 tRNA(Met) + 13 tRNA(Phe) + 16 tRNA(Pro) + 25 tRNA(Ser) + 18 tRNA(Thr) + 2 tRNA(Trp) + 24 tRNA(Val) + 23 tRNA(Asp) + 26 tRNA (Glu) + PAS_chr1-3_0195_peptide  (cytoplasm)

15317. r_PAS_chr1-3_0206_peptide_translation
   2286 H2O + 1143 ATP + 1143 GTP + 26 L-Tyrosyl-tRNA(Tyr) + 43 L-Alanyl-tRNA(Ala) + 17 L-Arginyl-tRNA(Arg) + 13 L-Asparaginyl-tRNA(Asn) + 14 L-Cysteinyl-tRNA(Cys) + 13 L-Glutaminyl-tRNA(Gln) + 47 Glycyl-tRNA(Gly) + 7 L-Histidyl-tRNA(His) + 51 L-Isoleucyl-tRNA(Ile) + 64 L-Leucyl-tRNA(Leu) + 16 L-Lysine-tRNA (Lys) + 19 L-Methionyl-tRNA (Met) + 30 L-Phenylalanyl-tRNA(Phe) + 23 L-Prolyl-tRNA(Pro) + 68 L-Seryl-tRNA(Ser) + 41 L-Threonyl-tRNA(Thr) + 8 L-Tryptophanyl-tRNA(Trp) + 33 L-Valyl-tRNA(Val) + 17 L-Aspartyl-tRNA(Asp) + 21 L-Glutamyl-tRNA(Glu) -> 2286 H+ + 2286 Phosphate + 1143 ADP + 1143 GDP + 26 tRNA(Tyr) + 43 tRNA(Ala) + 17 tRNA(Arg) + 13 tRNA(Asn) + 14 tRNA(Cys) + 13 tRNA(Gln) + 47 tRNA(Gly) + 7 tRNA(His) + 51 tRNA(Ile) + 64 tRNA(Leu) + 16 tRNA(Lys) + 19 tRNA(Met) + 30 tRNA(Phe) + 23 tRNA(Pro) + 68 tRNA(Ser) + 41 tRNA(Thr) + 8 tRNA(Trp) + 33 tRNA(Val) + 17 tRNA(Asp) + 21 tRNA (Glu) + PAS_chr1-3_0206_peptide  (cytoplasm)

15318. r_PAS_chr1-3_0210_peptide_translation
   566 H2O + 283 ATP + 283 GTP + 9 L-Tyrosyl-tRNA(Tyr) + 5 L-Alanyl-tRNA(Ala) + 9 L-Arginyl-tRNA(Arg) + 7 L-Asparaginyl-tRNA(Asn) + L-Cysteinyl-tRNA(Cys) + 5 L-Glutaminyl-tRNA(Gln) + 9 Glycyl-tRNA(Gly) + 3 L-Histidyl-tRNA(His) + 3 L-Isoleucyl-tRNA(Ile) + 7 L-Leucyl-tRNA(Leu) + 12 L-Lysine-tRNA (Lys) + 4 L-Methionyl-tRNA (Met) + 6 L-Phenylalanyl-tRNA(Phe) + 11 L-Prolyl-tRNA(Pro) + 8 L-Seryl-tRNA(Ser) + 10 L-Threonyl-tRNA(Thr) + 5 L-Tryptophanyl-tRNA(Trp) + 11 L-Valyl-tRNA(Val) + 8 L-Aspartyl-tRNA(Asp) + 8 L-Glutamyl-tRNA(Glu) -> 566 H+ + 566 Phosphate + 283 ADP + 283 GDP + 9 tRNA(Tyr) + 5 tRNA(Ala) + 9 tRNA(Arg) + 7 tRNA(Asn) + tRNA(Cys) + 5 tRNA(Gln) + 9 tRNA(Gly) + 3 tRNA(His) + 3 tRNA(Ile) + 7 tRNA(Leu) + 12 tRNA(Lys) + 4 tRNA(Met) + 6 tRNA(Phe) + 11 tRNA(Pro) + 8 tRNA(Ser) + 10 tRNA(Thr) + 5 tRNA(Trp) + 11 tRNA(Val) + 8 tRNA(Asp) + 8 tRNA (Glu) + PAS_chr1-3_0210_peptide  (cytoplasm)

15319. r_PAS_chr1-3_0211_peptide_translation
   1506 H2O + 753 ATP + 753 GTP + 8 L-Tyrosyl-tRNA(Tyr) + 28 L-Alanyl-tRNA(Ala) + 16 L-Arginyl-tRNA(Arg) + 16 L-Asparaginyl-tRNA(Asn) + 5 L-Cysteinyl-tRNA(Cys) + 9 L-Glutaminyl-tRNA(Gln) + 31 Glycyl-tRNA(Gly) + 6 L-Histidyl-tRNA(His) + 27 L-Isoleucyl-tRNA(Ile) + 31 L-Leucyl-tRNA(Leu) + 26 L-Lysine-tRNA (Lys) + 18 L-Methionyl-tRNA (Met) + 14 L-Phenylalanyl-tRNA(Phe) + 13 L-Prolyl-tRNA(Pro) + 28 L-Seryl-tRNA(Ser) + 13 L-Threonyl-tRNA(Thr) + 6 L-Tryptophanyl-tRNA(Trp) + 25 L-Valyl-tRNA(Val) + 30 L-Aspartyl-tRNA(Asp) + 26 L-Glutamyl-tRNA(Glu) -> 1506 H+ + 1506 Phosphate + 753 ADP + 753 GDP + 8 tRNA(Tyr) + 28 tRNA(Ala) + 16 tRNA(Arg) + 16 tRNA(Asn) + 5 tRNA(Cys) + 9 tRNA(Gln) + 31 tRNA(Gly) + 6 tRNA(His) + 27 tRNA(Ile) + 31 tRNA(Leu) + 26 tRNA(Lys) + 18 tRNA(Met) + 14 tRNA(Phe) + 13 tRNA(Pro) + 28 tRNA(Ser) + 13 tRNA(Thr) + 6 tRNA(Trp) + 25 tRNA(Val) + 30 tRNA(Asp) + 26 tRNA (Glu) + PAS_chr1-3_0211_peptide  (cytoplasm)

15320. r_PAS_chr1-3_0212_peptide_translation
   1962 H2O + 981 ATP + 981 GTP + 19 L-Tyrosyl-tRNA(Tyr) + 28 L-Alanyl-tRNA(Ala) + 21 L-Arginyl-tRNA(Arg) + 18 L-Asparaginyl-tRNA(Asn) + 6 L-Cysteinyl-tRNA(Cys) + 21 L-Glutaminyl-tRNA(Gln) + 22 Glycyl-tRNA(Gly) + 17 L-Histidyl-tRNA(His) + 31 L-Isoleucyl-tRNA(Ile) + 47 L-Leucyl-tRNA(Leu) + 28 L-Lysine-tRNA (Lys) + 14 L-Methionyl-tRNA (Met) + 23 L-Phenylalanyl-tRNA(Phe) + 27 L-Prolyl-tRNA(Pro) + 29 L-Seryl-tRNA(Ser) + 36 L-Threonyl-tRNA(Thr) + 9 L-Tryptophanyl-tRNA(Trp) + 41 L-Valyl-tRNA(Val) + 28 L-Aspartyl-tRNA(Asp) + 25 L-Glutamyl-tRNA(Glu) -> 1962 H+ + 1962 Phosphate + 981 ADP + 981 GDP + 19 tRNA(Tyr) + 28 tRNA(Ala) + 21 tRNA(Arg) + 18 tRNA(Asn) + 6 tRNA(Cys) + 21 tRNA(Gln) + 22 tRNA(Gly) + 17 tRNA(His) + 31 tRNA(Ile) + 47 tRNA(Leu) + 28 tRNA(Lys) + 14 tRNA(Met) + 23 tRNA(Phe) + 27 tRNA(Pro) + 29 tRNA(Ser) + 36 tRNA(Thr) + 9 tRNA(Trp) + 41 tRNA(Val) + 28 tRNA(Asp) + 25 tRNA (Glu) + PAS_chr1-3_0212_peptide  (cytoplasm)

15321. r_PAS_chr1-3_0218_peptide_translation
   1466 H2O + 733 ATP + 733 GTP + 17 L-Tyrosyl-tRNA(Tyr) + 19 L-Alanyl-tRNA(Ala) + 17 L-Arginyl-tRNA(Arg) + 17 L-Asparaginyl-tRNA(Asn) + 4 L-Cysteinyl-tRNA(Cys) + 9 L-Glutaminyl-tRNA(Gln) + 15 Glycyl-tRNA(Gly) + 9 L-Histidyl-tRNA(His) + 39 L-Isoleucyl-tRNA(Ile) + 34 L-Leucyl-tRNA(Leu) + 26 L-Lysine-tRNA (Lys) + 10 L-Methionyl-tRNA (Met) + 19 L-Phenylalanyl-tRNA(Phe) + 18 L-Prolyl-tRNA(Pro) + 29 L-Seryl-tRNA(Ser) + 15 L-Threonyl-tRNA(Thr) + 8 L-Tryptophanyl-tRNA(Trp) + 18 L-Valyl-tRNA(Val) + 28 L-Aspartyl-tRNA(Asp) + 15 L-Glutamyl-tRNA(Glu) -> 1466 H+ + 1466 Phosphate + 733 ADP + 733 GDP + 17 tRNA(Tyr) + 19 tRNA(Ala) + 17 tRNA(Arg) + 17 tRNA(Asn) + 4 tRNA(Cys) + 9 tRNA(Gln) + 15 tRNA(Gly) + 9 tRNA(His) + 39 tRNA(Ile) + 34 tRNA(Leu) + 26 tRNA(Lys) + 10 tRNA(Met) + 19 tRNA(Phe) + 18 tRNA(Pro) + 29 tRNA(Ser) + 15 tRNA(Thr) + 8 tRNA(Trp) + 18 tRNA(Val) + 28 tRNA(Asp) + 15 tRNA (Glu) + PAS_chr1-3_0218_peptide  (cytoplasm)

15322. r_PAS_chr1-3_0220_peptide_translation
   1562 H2O + 781 ATP + 781 GTP + 22 L-Tyrosyl-tRNA(Tyr) + 22 L-Alanyl-tRNA(Ala) + 14 L-Arginyl-tRNA(Arg) + 25 L-Asparaginyl-tRNA(Asn) + 8 L-Cysteinyl-tRNA(Cys) + 11 L-Glutaminyl-tRNA(Gln) + 19 Glycyl-tRNA(Gly) + 9 L-Histidyl-tRNA(His) + 26 L-Isoleucyl-tRNA(Ile) + 40 L-Leucyl-tRNA(Leu) + 32 L-Lysine-tRNA (Lys) + 10 L-Methionyl-tRNA (Met) + 11 L-Phenylalanyl-tRNA(Phe) + 20 L-Prolyl-tRNA(Pro) + 29 L-Seryl-tRNA(Ser) + 21 L-Threonyl-tRNA(Thr) + L-Tryptophanyl-tRNA(Trp) + 26 L-Valyl-tRNA(Val) + 21 L-Aspartyl-tRNA(Asp) + 23 L-Glutamyl-tRNA(Glu) -> 1562 H+ + 1562 Phosphate + 781 ADP + 781 GDP + 22 tRNA(Tyr) + 22 tRNA(Ala) + 14 tRNA(Arg) + 25 tRNA(Asn) + 8 tRNA(Cys) + 11 tRNA(Gln) + 19 tRNA(Gly) + 9 tRNA(His) + 26 tRNA(Ile) + 40 tRNA(Leu) + 32 tRNA(Lys) + 10 tRNA(Met) + 11 tRNA(Phe) + 20 tRNA(Pro) + 29 tRNA(Ser) + 21 tRNA(Thr) + tRNA(Trp) + 26 tRNA(Val) + 21 tRNA(Asp) + 23 tRNA (Glu) + PAS_chr1-3_0220_peptide  (cytoplasm)

15323. r_PAS_chr1-3_0225_peptide_translation
   6930 H2O + 3465 ATP + 3465 GTP + 87 L-Tyrosyl-tRNA(Tyr) + 81 L-Alanyl-tRNA(Ala) + 85 L-Arginyl-tRNA(Arg) + 80 L-Asparaginyl-tRNA(Asn) + 29 L-Cysteinyl-tRNA(Cys) + 65 L-Glutaminyl-tRNA(Gln) + 85 Glycyl-tRNA(Gly) + 39 L-Histidyl-tRNA(His) + 150 L-Isoleucyl-tRNA(Ile) + 203 L-Leucyl-tRNA(Leu) + 77 L-Lysine-tRNA (Lys) + 32 L-Methionyl-tRNA (Met) + 126 L-Phenylalanyl-tRNA(Phe) + 70 L-Prolyl-tRNA(Pro) + 134 L-Seryl-tRNA(Ser) + 94 L-Threonyl-tRNA(Thr) + 36 L-Tryptophanyl-tRNA(Trp) + 104 L-Valyl-tRNA(Val) + 68 L-Aspartyl-tRNA(Asp) + 87 L-Glutamyl-tRNA(Glu) -> 6930 H+ + 6930 Phosphate + 3465 ADP + 3465 GDP + 87 tRNA(Tyr) + 81 tRNA(Ala) + 85 tRNA(Arg) + 80 tRNA(Asn) + 29 tRNA(Cys) + 65 tRNA(Gln) + 85 tRNA(Gly) + 39 tRNA(His) + 150 tRNA(Ile) + 203 tRNA(Leu) + 77 tRNA(Lys) + 32 tRNA(Met) + 126 tRNA(Phe) + 70 tRNA(Pro) + 134 tRNA(Ser) + 94 tRNA(Thr) + 36 tRNA(Trp) + 104 tRNA(Val) + 68 tRNA(Asp) + 87 tRNA (Glu) + PAS_chr1-3_0225_peptide  (cytoplasm)

15324. r_PAS_chr1-3_0226_peptide_translation
   2158 H2O + 1079 ATP + 1079 GTP + 27 L-Tyrosyl-tRNA(Tyr) + 47 L-Alanyl-tRNA(Ala) + 7 L-Arginyl-tRNA(Arg) + 26 L-Asparaginyl-tRNA(Asn) + 16 L-Cysteinyl-tRNA(Cys) + 13 L-Glutaminyl-tRNA(Gln) + 43 Glycyl-tRNA(Gly) + L-Histidyl-tRNA(His) + 25 L-Isoleucyl-tRNA(Ile) + 34 L-Leucyl-tRNA(Leu) + 21 L-Lysine-tRNA (Lys) + 14 L-Methionyl-tRNA (Met) + 23 L-Phenylalanyl-tRNA(Phe) + 14 L-Prolyl-tRNA(Pro) + 77 L-Seryl-tRNA(Ser) + 38 L-Threonyl-tRNA(Thr) + 5 L-Tryptophanyl-tRNA(Trp) + 35 L-Valyl-tRNA(Val) + 45 L-Aspartyl-tRNA(Asp) + 28 L-Glutamyl-tRNA(Glu) -> 2158 H+ + 2158 Phosphate + 1079 ADP + 1079 GDP + 27 tRNA(Tyr) + 47 tRNA(Ala) + 7 tRNA(Arg) + 26 tRNA(Asn) + 16 tRNA(Cys) + 13 tRNA(Gln) + 43 tRNA(Gly) + tRNA(His) + 25 tRNA(Ile) + 34 tRNA(Leu) + 21 tRNA(Lys) + 14 tRNA(Met) + 23 tRNA(Phe) + 14 tRNA(Pro) + 77 tRNA(Ser) + 38 tRNA(Thr) + 5 tRNA(Trp) + 35 tRNA(Val) + 45 tRNA(Asp) + 28 tRNA (Glu) + PAS_chr1-3_0226_peptide  (cytoplasm)

15325. r_PAS_chr1-3_0235_peptide_translation
   1526 H2O + 763 ATP + 763 GTP + 22 L-Tyrosyl-tRNA(Tyr) + 13 L-Alanyl-tRNA(Ala) + 21 L-Arginyl-tRNA(Arg) + 24 L-Asparaginyl-tRNA(Asn) + 5 L-Cysteinyl-tRNA(Cys) + 11 L-Glutaminyl-tRNA(Gln) + 15 Glycyl-tRNA(Gly) + 9 L-Histidyl-tRNA(His) + 25 L-Isoleucyl-tRNA(Ile) + 41 L-Leucyl-tRNA(Leu) + 19 L-Lysine-tRNA (Lys) + 6 L-Methionyl-tRNA (Met) + 20 L-Phenylalanyl-tRNA(Phe) + 15 L-Prolyl-tRNA(Pro) + 33 L-Seryl-tRNA(Ser) + 28 L-Threonyl-tRNA(Thr) + L-Tryptophanyl-tRNA(Trp) + 28 L-Valyl-tRNA(Val) + 22 L-Aspartyl-tRNA(Asp) + 23 L-Glutamyl-tRNA(Glu) -> 1526 H+ + 1526 Phosphate + 763 ADP + 763 GDP + 22 tRNA(Tyr) + 13 tRNA(Ala) + 21 tRNA(Arg) + 24 tRNA(Asn) + 5 tRNA(Cys) + 11 tRNA(Gln) + 15 tRNA(Gly) + 9 tRNA(His) + 25 tRNA(Ile) + 41 tRNA(Leu) + 19 tRNA(Lys) + 6 tRNA(Met) + 20 tRNA(Phe) + 15 tRNA(Pro) + 33 tRNA(Ser) + 28 tRNA(Thr) + tRNA(Trp) + 28 tRNA(Val) + 22 tRNA(Asp) + 23 tRNA (Glu) + PAS_chr1-3_0235_peptide  (cytoplasm)

15326. r_PAS_chr1-3_0238_peptide_translation
   1970 H2O + 985 ATP + 985 GTP + 30 L-Tyrosyl-tRNA(Tyr) + 14 L-Alanyl-tRNA(Ala) + 19 L-Arginyl-tRNA(Arg) + 36 L-Asparaginyl-tRNA(Asn) + 5 L-Cysteinyl-tRNA(Cys) + 19 L-Glutaminyl-tRNA(Gln) + 19 Glycyl-tRNA(Gly) + 12 L-Histidyl-tRNA(His) + 24 L-Isoleucyl-tRNA(Ile) + 62 L-Leucyl-tRNA(Leu) + 40 L-Lysine-tRNA (Lys) + 9 L-Methionyl-tRNA (Met) + 22 L-Phenylalanyl-tRNA(Phe) + 23 L-Prolyl-tRNA(Pro) + 41 L-Seryl-tRNA(Ser) + 37 L-Threonyl-tRNA(Thr) + 7 L-Tryptophanyl-tRNA(Trp) + 25 L-Valyl-tRNA(Val) + 30 L-Aspartyl-tRNA(Asp) + 18 L-Glutamyl-tRNA(Glu) -> 1970 H+ + 1970 Phosphate + 985 ADP + 985 GDP + 30 tRNA(Tyr) + 14 tRNA(Ala) + 19 tRNA(Arg) + 36 tRNA(Asn) + 5 tRNA(Cys) + 19 tRNA(Gln) + 19 tRNA(Gly) + 12 tRNA(His) + 24 tRNA(Ile) + 62 tRNA(Leu) + 40 tRNA(Lys) + 9 tRNA(Met) + 22 tRNA(Phe) + 23 tRNA(Pro) + 41 tRNA(Ser) + 37 tRNA(Thr) + 7 tRNA(Trp) + 25 tRNA(Val) + 30 tRNA(Asp) + 18 tRNA (Glu) + PAS_chr1-3_0238_peptide  (cytoplasm)

15327. r_PAS_chr1-3_0239_peptide_translation
   2194 H2O + 1097 ATP + 1097 GTP + 27 L-Tyrosyl-tRNA(Tyr) + 22 L-Alanyl-tRNA(Ala) + 30 L-Arginyl-tRNA(Arg) + 22 L-Asparaginyl-tRNA(Asn) + 11 L-Cysteinyl-tRNA(Cys) + 14 L-Glutaminyl-tRNA(Gln) + 39 Glycyl-tRNA(Gly) + 20 L-Histidyl-tRNA(His) + 39 L-Isoleucyl-tRNA(Ile) + 44 L-Leucyl-tRNA(Leu) + 44 L-Lysine-tRNA (Lys) + 15 L-Methionyl-tRNA (Met) + 17 L-Phenylalanyl-tRNA(Phe) + 24 L-Prolyl-tRNA(Pro) + 32 L-Seryl-tRNA(Ser) + 32 L-Threonyl-tRNA(Thr) + 6 L-Tryptophanyl-tRNA(Trp) + 35 L-Valyl-tRNA(Val) + 29 L-Aspartyl-tRNA(Asp) + 46 L-Glutamyl-tRNA(Glu) -> 2194 H+ + 2194 Phosphate + 1097 ADP + 1097 GDP + 27 tRNA(Tyr) + 22 tRNA(Ala) + 30 tRNA(Arg) + 22 tRNA(Asn) + 11 tRNA(Cys) + 14 tRNA(Gln) + 39 tRNA(Gly) + 20 tRNA(His) + 39 tRNA(Ile) + 44 tRNA(Leu) + 44 tRNA(Lys) + 15 tRNA(Met) + 17 tRNA(Phe) + 24 tRNA(Pro) + 32 tRNA(Ser) + 32 tRNA(Thr) + 6 tRNA(Trp) + 35 tRNA(Val) + 29 tRNA(Asp) + 46 tRNA (Glu) + PAS_chr1-3_0239_peptide  (cytoplasm)

15328. r_PAS_chr1-3_0240_peptide_translation
   1062 H2O + 531 ATP + 531 GTP + 19 L-Tyrosyl-tRNA(Tyr) + 7 L-Alanyl-tRNA(Ala) + 11 L-Arginyl-tRNA(Arg) + 17 L-Asparaginyl-tRNA(Asn) + 5 L-Cysteinyl-tRNA(Cys) + 14 L-Glutaminyl-tRNA(Gln) + 9 Glycyl-tRNA(Gly) + 7 L-Histidyl-tRNA(His) + 19 L-Isoleucyl-tRNA(Ile) + 34 L-Leucyl-tRNA(Leu) + 19 L-Lysine-tRNA (Lys) + 7 L-Methionyl-tRNA (Met) + 8 L-Phenylalanyl-tRNA(Phe) + 10 L-Prolyl-tRNA(Pro) + 20 L-Seryl-tRNA(Ser) + 11 L-Threonyl-tRNA(Thr) + 3 L-Tryptophanyl-tRNA(Trp) + 9 L-Valyl-tRNA(Val) + 21 L-Aspartyl-tRNA(Asp) + 15 L-Glutamyl-tRNA(Glu) -> 1062 H+ + 1062 Phosphate + 531 ADP + 531 GDP + 19 tRNA(Tyr) + 7 tRNA(Ala) + 11 tRNA(Arg) + 17 tRNA(Asn) + 5 tRNA(Cys) + 14 tRNA(Gln) + 9 tRNA(Gly) + 7 tRNA(His) + 19 tRNA(Ile) + 34 tRNA(Leu) + 19 tRNA(Lys) + 7 tRNA(Met) + 8 tRNA(Phe) + 10 tRNA(Pro) + 20 tRNA(Ser) + 11 tRNA(Thr) + 3 tRNA(Trp) + 9 tRNA(Val) + 21 tRNA(Asp) + 15 tRNA (Glu) + PAS_chr1-3_0240_peptide  (cytoplasm)

15329. r_PAS_chr1-3_0244_peptide_translation
   1950 H2O + 975 ATP + 975 GTP + 18 L-Tyrosyl-tRNA(Tyr) + 31 L-Alanyl-tRNA(Ala) + 30 L-Arginyl-tRNA(Arg) + 16 L-Asparaginyl-tRNA(Asn) + 5 L-Cysteinyl-tRNA(Cys) + 13 L-Glutaminyl-tRNA(Gln) + 38 Glycyl-tRNA(Gly) + 4 L-Histidyl-tRNA(His) + 31 L-Isoleucyl-tRNA(Ile) + 43 L-Leucyl-tRNA(Leu) + 40 L-Lysine-tRNA (Lys) + 14 L-Methionyl-tRNA (Met) + 20 L-Phenylalanyl-tRNA(Phe) + 12 L-Prolyl-tRNA(Pro) + 33 L-Seryl-tRNA(Ser) + 21 L-Threonyl-tRNA(Thr) + 3 L-Tryptophanyl-tRNA(Trp) + 43 L-Valyl-tRNA(Val) + 38 L-Aspartyl-tRNA(Asp) + 34 L-Glutamyl-tRNA(Glu) -> 1950 H+ + 1950 Phosphate + 975 ADP + 975 GDP + 18 tRNA(Tyr) + 31 tRNA(Ala) + 30 tRNA(Arg) + 16 tRNA(Asn) + 5 tRNA(Cys) + 13 tRNA(Gln) + 38 tRNA(Gly) + 4 tRNA(His) + 31 tRNA(Ile) + 43 tRNA(Leu) + 40 tRNA(Lys) + 14 tRNA(Met) + 20 tRNA(Phe) + 12 tRNA(Pro) + 33 tRNA(Ser) + 21 tRNA(Thr) + 3 tRNA(Trp) + 43 tRNA(Val) + 38 tRNA(Asp) + 34 tRNA (Glu) + PAS_chr1-3_0244_peptide  (cytoplasm)

15330. r_PAS_chr1-3_0248_peptide_translation
   1006 H2O + 503 ATP + 503 GTP + 6 L-Tyrosyl-tRNA(Tyr) + 15 L-Alanyl-tRNA(Ala) + 7 L-Arginyl-tRNA(Arg) + 5 L-Asparaginyl-tRNA(Asn) + 2 L-Cysteinyl-tRNA(Cys) + 11 L-Glutaminyl-tRNA(Gln) + 19 Glycyl-tRNA(Gly) + 2 L-Histidyl-tRNA(His) + 24 L-Isoleucyl-tRNA(Ile) + 30 L-Leucyl-tRNA(Leu) + 18 L-Lysine-tRNA (Lys) + 2 L-Methionyl-tRNA (Met) + 14 L-Phenylalanyl-tRNA(Phe) + 10 L-Prolyl-tRNA(Pro) + 28 L-Seryl-tRNA(Ser) + 14 L-Threonyl-tRNA(Thr) + 2 L-Tryptophanyl-tRNA(Trp) + 20 L-Valyl-tRNA(Val) + 8 L-Aspartyl-tRNA(Asp) + 14 L-Glutamyl-tRNA(Glu) -> 1006 H+ + 1006 Phosphate + 503 ADP + 503 GDP + 6 tRNA(Tyr) + 15 tRNA(Ala) + 7 tRNA(Arg) + 5 tRNA(Asn) + 2 tRNA(Cys) + 11 tRNA(Gln) + 19 tRNA(Gly) + 2 tRNA(His) + 24 tRNA(Ile) + 30 tRNA(Leu) + 18 tRNA(Lys) + 2 tRNA(Met) + 14 tRNA(Phe) + 10 tRNA(Pro) + 28 tRNA(Ser) + 14 tRNA(Thr) + 2 tRNA(Trp) + 20 tRNA(Val) + 8 tRNA(Asp) + 14 tRNA (Glu) + PAS_chr1-3_0248_peptide  (cytoplasm)

15331. r_PAS_chr1-3_0250_peptide_translation
   1426 H2O + 713 ATP + 713 GTP + 17 L-Tyrosyl-tRNA(Tyr) + 30 L-Alanyl-tRNA(Ala) + 28 L-Arginyl-tRNA(Arg) + 10 L-Asparaginyl-tRNA(Asn) + L-Cysteinyl-tRNA(Cys) + 15 L-Glutaminyl-tRNA(Gln) + 30 Glycyl-tRNA(Gly) + 7 L-Histidyl-tRNA(His) + 22 L-Isoleucyl-tRNA(Ile) + 35 L-Leucyl-tRNA(Leu) + 17 L-Lysine-tRNA (Lys) + 7 L-Methionyl-tRNA (Met) + 26 L-Phenylalanyl-tRNA(Phe) + 15 L-Prolyl-tRNA(Pro) + 22 L-Seryl-tRNA(Ser) + 17 L-Threonyl-tRNA(Thr) + L-Tryptophanyl-tRNA(Trp) + 29 L-Valyl-tRNA(Val) + 11 L-Aspartyl-tRNA(Asp) + 16 L-Glutamyl-tRNA(Glu) -> 1426 H+ + 1426 Phosphate + 713 ADP + 713 GDP + 17 tRNA(Tyr) + 30 tRNA(Ala) + 28 tRNA(Arg) + 10 tRNA(Asn) + tRNA(Cys) + 15 tRNA(Gln) + 30 tRNA(Gly) + 7 tRNA(His) + 22 tRNA(Ile) + 35 tRNA(Leu) + 17 tRNA(Lys) + 7 tRNA(Met) + 26 tRNA(Phe) + 15 tRNA(Pro) + 22 tRNA(Ser) + 17 tRNA(Thr) + tRNA(Trp) + 29 tRNA(Val) + 11 tRNA(Asp) + 16 tRNA (Glu) + PAS_chr1-3_0250_peptide  (cytoplasm)

15332. r_PAS_chr1-3_0251_peptide_translation
   1622 H2O + 811 ATP + 811 GTP + 20 L-Tyrosyl-tRNA(Tyr) + 24 L-Alanyl-tRNA(Ala) + 22 L-Arginyl-tRNA(Arg) + 15 L-Asparaginyl-tRNA(Asn) + 2 L-Cysteinyl-tRNA(Cys) + 14 L-Glutaminyl-tRNA(Gln) + 28 Glycyl-tRNA(Gly) + 14 L-Histidyl-tRNA(His) + 23 L-Isoleucyl-tRNA(Ile) + 42 L-Leucyl-tRNA(Leu) + 18 L-Lysine-tRNA (Lys) + 9 L-Methionyl-tRNA (Met) + 19 L-Phenylalanyl-tRNA(Phe) + 28 L-Prolyl-tRNA(Pro) + 29 L-Seryl-tRNA(Ser) + 18 L-Threonyl-tRNA(Thr) + 11 L-Tryptophanyl-tRNA(Trp) + 19 L-Valyl-tRNA(Val) + 27 L-Aspartyl-tRNA(Asp) + 23 L-Glutamyl-tRNA(Glu) -> 1622 H+ + 1622 Phosphate + 811 ADP + 811 GDP + 20 tRNA(Tyr) + 24 tRNA(Ala) + 22 tRNA(Arg) + 15 tRNA(Asn) + 2 tRNA(Cys) + 14 tRNA(Gln) + 28 tRNA(Gly) + 14 tRNA(His) + 23 tRNA(Ile) + 42 tRNA(Leu) + 18 tRNA(Lys) + 9 tRNA(Met) + 19 tRNA(Phe) + 28 tRNA(Pro) + 29 tRNA(Ser) + 18 tRNA(Thr) + 11 tRNA(Trp) + 19 tRNA(Val) + 27 tRNA(Asp) + 23 tRNA (Glu) + PAS_chr1-3_0251_peptide  (cytoplasm)

15333. r_PAS_chr1-3_0269_peptide_translation
   1898 H2O + 949 ATP + 949 GTP + 21 L-Tyrosyl-tRNA(Tyr) + 31 L-Alanyl-tRNA(Ala) + 25 L-Arginyl-tRNA(Arg) + 29 L-Asparaginyl-tRNA(Asn) + 4 L-Cysteinyl-tRNA(Cys) + 19 L-Glutaminyl-tRNA(Gln) + 31 Glycyl-tRNA(Gly) + 11 L-Histidyl-tRNA(His) + 31 L-Isoleucyl-tRNA(Ile) + 47 L-Leucyl-tRNA(Leu) + 36 L-Lysine-tRNA (Lys) + 17 L-Methionyl-tRNA (Met) + 10 L-Phenylalanyl-tRNA(Phe) + 19 L-Prolyl-tRNA(Pro) + 24 L-Seryl-tRNA(Ser) + 26 L-Threonyl-tRNA(Thr) + 2 L-Tryptophanyl-tRNA(Trp) + 39 L-Valyl-tRNA(Val) + 26 L-Aspartyl-tRNA(Asp) + 26 L-Glutamyl-tRNA(Glu) -> 1898 H+ + 1898 Phosphate + 949 ADP + 949 GDP + 21 tRNA(Tyr) + 31 tRNA(Ala) + 25 tRNA(Arg) + 29 tRNA(Asn) + 4 tRNA(Cys) + 19 tRNA(Gln) + 31 tRNA(Gly) + 11 tRNA(His) + 31 tRNA(Ile) + 47 tRNA(Leu) + 36 tRNA(Lys) + 17 tRNA(Met) + 10 tRNA(Phe) + 19 tRNA(Pro) + 24 tRNA(Ser) + 26 tRNA(Thr) + 2 tRNA(Trp) + 39 tRNA(Val) + 26 tRNA(Asp) + 26 tRNA (Glu) + PAS_chr1-3_0269_peptide  (cytoplasm)

15334. r_PAS_chr1-3_0271_peptide_translation
   1758 H2O + 879 ATP + 879 GTP + 16 L-Tyrosyl-tRNA(Tyr) + 21 L-Alanyl-tRNA(Ala) + 27 L-Arginyl-tRNA(Arg) + 22 L-Asparaginyl-tRNA(Asn) + 8 L-Cysteinyl-tRNA(Cys) + 21 L-Glutaminyl-tRNA(Gln) + 26 Glycyl-tRNA(Gly) + 13 L-Histidyl-tRNA(His) + 30 L-Isoleucyl-tRNA(Ile) + 45 L-Leucyl-tRNA(Leu) + 32 L-Lysine-tRNA (Lys) + 14 L-Methionyl-tRNA (Met) + 18 L-Phenylalanyl-tRNA(Phe) + 25 L-Prolyl-tRNA(Pro) + 26 L-Seryl-tRNA(Ser) + 15 L-Threonyl-tRNA(Thr) + 4 L-Tryptophanyl-tRNA(Trp) + 24 L-Valyl-tRNA(Val) + 25 L-Aspartyl-tRNA(Asp) + 27 L-Glutamyl-tRNA(Glu) -> 1758 H+ + 1758 Phosphate + 879 ADP + 879 GDP + 16 tRNA(Tyr) + 21 tRNA(Ala) + 27 tRNA(Arg) + 22 tRNA(Asn) + 8 tRNA(Cys) + 21 tRNA(Gln) + 26 tRNA(Gly) + 13 tRNA(His) + 30 tRNA(Ile) + 45 tRNA(Leu) + 32 tRNA(Lys) + 14 tRNA(Met) + 18 tRNA(Phe) + 25 tRNA(Pro) + 26 tRNA(Ser) + 15 tRNA(Thr) + 4 tRNA(Trp) + 24 tRNA(Val) + 25 tRNA(Asp) + 27 tRNA (Glu) + PAS_chr1-3_0271_peptide  (cytoplasm)

15335. r_PAS_chr1-3_0273_peptide_translation
   1554 H2O + 777 ATP + 777 GTP + 8 L-Tyrosyl-tRNA(Tyr) + 29 L-Alanyl-tRNA(Ala) + 22 L-Arginyl-tRNA(Arg) + 15 L-Asparaginyl-tRNA(Asn) + 10 L-Cysteinyl-tRNA(Cys) + 11 L-Glutaminyl-tRNA(Gln) + 36 Glycyl-tRNA(Gly) + 10 L-Histidyl-tRNA(His) + 27 L-Isoleucyl-tRNA(Ile) + 32 L-Leucyl-tRNA(Leu) + 23 L-Lysine-tRNA (Lys) + 8 L-Methionyl-tRNA (Met) + 16 L-Phenylalanyl-tRNA(Phe) + 11 L-Prolyl-tRNA(Pro) + 32 L-Seryl-tRNA(Ser) + 20 L-Threonyl-tRNA(Thr) + 3 L-Tryptophanyl-tRNA(Trp) + 30 L-Valyl-tRNA(Val) + 23 L-Aspartyl-tRNA(Asp) + 22 L-Glutamyl-tRNA(Glu) -> 1554 H+ + 1554 Phosphate + 777 ADP + 777 GDP + 8 tRNA(Tyr) + 29 tRNA(Ala) + 22 tRNA(Arg) + 15 tRNA(Asn) + 10 tRNA(Cys) + 11 tRNA(Gln) + 36 tRNA(Gly) + 10 tRNA(His) + 27 tRNA(Ile) + 32 tRNA(Leu) + 23 tRNA(Lys) + 8 tRNA(Met) + 16 tRNA(Phe) + 11 tRNA(Pro) + 32 tRNA(Ser) + 20 tRNA(Thr) + 3 tRNA(Trp) + 30 tRNA(Val) + 23 tRNA(Asp) + 22 tRNA (Glu) + PAS_chr1-3_0273_peptide  (cytoplasm)

15336. r_PAS_chr1-4_0003_peptide_translation
   1534 H2O + 767 ATP + 767 GTP + 11 L-Tyrosyl-tRNA(Tyr) + 27 L-Alanyl-tRNA(Ala) + 13 L-Arginyl-tRNA(Arg) + 22 L-Asparaginyl-tRNA(Asn) + 5 L-Cysteinyl-tRNA(Cys) + 15 L-Glutaminyl-tRNA(Gln) + 21 Glycyl-tRNA(Gly) + 5 L-Histidyl-tRNA(His) + 20 L-Isoleucyl-tRNA(Ile) + 38 L-Leucyl-tRNA(Leu) + 21 L-Lysine-tRNA (Lys) + 11 L-Methionyl-tRNA (Met) + 13 L-Phenylalanyl-tRNA(Phe) + 17 L-Prolyl-tRNA(Pro) + 41 L-Seryl-tRNA(Ser) + 26 L-Threonyl-tRNA(Thr) + 5 L-Tryptophanyl-tRNA(Trp) + 29 L-Valyl-tRNA(Val) + 22 L-Aspartyl-tRNA(Asp) + 21 L-Glutamyl-tRNA(Glu) -> 1534 H+ + 1534 Phosphate + 767 ADP + 767 GDP + 11 tRNA(Tyr) + 27 tRNA(Ala) + 13 tRNA(Arg) + 22 tRNA(Asn) + 5 tRNA(Cys) + 15 tRNA(Gln) + 21 tRNA(Gly) + 5 tRNA(His) + 20 tRNA(Ile) + 38 tRNA(Leu) + 21 tRNA(Lys) + 11 tRNA(Met) + 13 tRNA(Phe) + 17 tRNA(Pro) + 41 tRNA(Ser) + 26 tRNA(Thr) + 5 tRNA(Trp) + 29 tRNA(Val) + 22 tRNA(Asp) + 21 tRNA (Glu) + PAS_chr1-4_0003_peptide  (cytoplasm)

15337. r_PAS_chr1-4_0009_peptide_translation
   1670 H2O + 835 ATP + 835 GTP + 9 L-Tyrosyl-tRNA(Tyr) + 30 L-Alanyl-tRNA(Ala) + 21 L-Arginyl-tRNA(Arg) + 20 L-Asparaginyl-tRNA(Asn) + 7 L-Cysteinyl-tRNA(Cys) + 16 L-Glutaminyl-tRNA(Gln) + 26 Glycyl-tRNA(Gly) + 5 L-Histidyl-tRNA(His) + 31 L-Isoleucyl-tRNA(Ile) + 45 L-Leucyl-tRNA(Leu) + 24 L-Lysine-tRNA (Lys) + 5 L-Methionyl-tRNA (Met) + 21 L-Phenylalanyl-tRNA(Phe) + 17 L-Prolyl-tRNA(Pro) + 26 L-Seryl-tRNA(Ser) + 31 L-Threonyl-tRNA(Thr) + 4 L-Tryptophanyl-tRNA(Trp) + 35 L-Valyl-tRNA(Val) + 17 L-Aspartyl-tRNA(Asp) + 27 L-Glutamyl-tRNA(Glu) -> 1670 H+ + 1670 Phosphate + 835 ADP + 835 GDP + 9 tRNA(Tyr) + 30 tRNA(Ala) + 21 tRNA(Arg) + 20 tRNA(Asn) + 7 tRNA(Cys) + 16 tRNA(Gln) + 26 tRNA(Gly) + 5 tRNA(His) + 31 tRNA(Ile) + 45 tRNA(Leu) + 24 tRNA(Lys) + 5 tRNA(Met) + 21 tRNA(Phe) + 17 tRNA(Pro) + 26 tRNA(Ser) + 31 tRNA(Thr) + 4 tRNA(Trp) + 35 tRNA(Val) + 17 tRNA(Asp) + 27 tRNA (Glu) + PAS_chr1-4_0009_peptide  (cytoplasm)

15338. r_PAS_chr1-4_0015_peptide_translation
   4158 H2O + 2079 ATP + 2079 GTP + 17 L-Tyrosyl-tRNA(Tyr) + 60 L-Alanyl-tRNA(Ala) + 54 L-Arginyl-tRNA(Arg) + 46 L-Asparaginyl-tRNA(Asn) + 13 L-Cysteinyl-tRNA(Cys) + 44 L-Glutaminyl-tRNA(Gln) + 64 Glycyl-tRNA(Gly) + 19 L-Histidyl-tRNA(His) + 72 L-Isoleucyl-tRNA(Ile) + 104 L-Leucyl-tRNA(Leu) + 67 L-Lysine-tRNA (Lys) + 25 L-Methionyl-tRNA (Met) + 42 L-Phenylalanyl-tRNA(Phe) + 39 L-Prolyl-tRNA(Pro) + 91 L-Seryl-tRNA(Ser) + 51 L-Threonyl-tRNA(Thr) + 9 L-Tryptophanyl-tRNA(Trp) + 83 L-Valyl-tRNA(Val) + 57 L-Aspartyl-tRNA(Asp) + 82 L-Glutamyl-tRNA(Glu) -> 4158 H+ + 4158 Phosphate + 2079 ADP + 2079 GDP + 17 tRNA(Tyr) + 60 tRNA(Ala) + 54 tRNA(Arg) + 46 tRNA(Asn) + 13 tRNA(Cys) + 44 tRNA(Gln) + 64 tRNA(Gly) + 19 tRNA(His) + 72 tRNA(Ile) + 104 tRNA(Leu) + 67 tRNA(Lys) + 25 tRNA(Met) + 42 tRNA(Phe) + 39 tRNA(Pro) + 91 tRNA(Ser) + 51 tRNA(Thr) + 9 tRNA(Trp) + 83 tRNA(Val) + 57 tRNA(Asp) + 82 tRNA (Glu) + PAS_chr1-4_0015_peptide  (cytoplasm)

15339. r_PAS_chr1-4_0017_peptide_translation
   2390 H2O + 1195 ATP + 1195 GTP + 30 L-Tyrosyl-tRNA(Tyr) + 24 L-Alanyl-tRNA(Ala) + 28 L-Arginyl-tRNA(Arg) + 31 L-Asparaginyl-tRNA(Asn) + 6 L-Cysteinyl-tRNA(Cys) + 21 L-Glutaminyl-tRNA(Gln) + 33 Glycyl-tRNA(Gly) + 16 L-Histidyl-tRNA(His) + 37 L-Isoleucyl-tRNA(Ile) + 50 L-Leucyl-tRNA(Leu) + 27 L-Lysine-tRNA (Lys) + 15 L-Methionyl-tRNA (Met) + 33 L-Phenylalanyl-tRNA(Phe) + 33 L-Prolyl-tRNA(Pro) + 47 L-Seryl-tRNA(Ser) + 30 L-Threonyl-tRNA(Thr) + 12 L-Tryptophanyl-tRNA(Trp) + 41 L-Valyl-tRNA(Val) + 47 L-Aspartyl-tRNA(Asp) + 36 L-Glutamyl-tRNA(Glu) -> 2390 H+ + 2390 Phosphate + 1195 ADP + 1195 GDP + 30 tRNA(Tyr) + 24 tRNA(Ala) + 28 tRNA(Arg) + 31 tRNA(Asn) + 6 tRNA(Cys) + 21 tRNA(Gln) + 33 tRNA(Gly) + 16 tRNA(His) + 37 tRNA(Ile) + 50 tRNA(Leu) + 27 tRNA(Lys) + 15 tRNA(Met) + 33 tRNA(Phe) + 33 tRNA(Pro) + 47 tRNA(Ser) + 30 tRNA(Thr) + 12 tRNA(Trp) + 41 tRNA(Val) + 47 tRNA(Asp) + 36 tRNA (Glu) + PAS_chr1-4_0017_peptide  (cytoplasm)

15340. r_PAS_chr1-4_0019_peptide_translation
   2194 H2O + 1097 ATP + 1097 GTP + 25 L-Tyrosyl-tRNA(Tyr) + 25 L-Alanyl-tRNA(Ala) + 38 L-Arginyl-tRNA(Arg) + 28 L-Asparaginyl-tRNA(Asn) + 3 L-Cysteinyl-tRNA(Cys) + 24 L-Glutaminyl-tRNA(Gln) + 32 Glycyl-tRNA(Gly) + 12 L-Histidyl-tRNA(His) + 36 L-Isoleucyl-tRNA(Ile) + 45 L-Leucyl-tRNA(Leu) + 39 L-Lysine-tRNA (Lys) + 10 L-Methionyl-tRNA (Met) + 31 L-Phenylalanyl-tRNA(Phe) + 28 L-Prolyl-tRNA(Pro) + 60 L-Seryl-tRNA(Ser) + 23 L-Threonyl-tRNA(Thr) + 6 L-Tryptophanyl-tRNA(Trp) + 35 L-Valyl-tRNA(Val) + 21 L-Aspartyl-tRNA(Asp) + 27 L-Glutamyl-tRNA(Glu) -> 2194 H+ + 2194 Phosphate + 1097 ADP + 1097 GDP + 25 tRNA(Tyr) + 25 tRNA(Ala) + 38 tRNA(Arg) + 28 tRNA(Asn) + 3 tRNA(Cys) + 24 tRNA(Gln) + 32 tRNA(Gly) + 12 tRNA(His) + 36 tRNA(Ile) + 45 tRNA(Leu) + 39 tRNA(Lys) + 10 tRNA(Met) + 31 tRNA(Phe) + 28 tRNA(Pro) + 60 tRNA(Ser) + 23 tRNA(Thr) + 6 tRNA(Trp) + 35 tRNA(Val) + 21 tRNA(Asp) + 27 tRNA (Glu) + PAS_chr1-4_0019_peptide  (cytoplasm)

15341. r_PAS_chr1-4_0039_peptide_translation
   450 H2O + 225 ATP + 225 GTP + 4 L-Tyrosyl-tRNA(Tyr) + 9 L-Alanyl-tRNA(Ala) + 10 L-Arginyl-tRNA(Arg) + 6 L-Asparaginyl-tRNA(Asn) + L-Cysteinyl-tRNA(Cys) + 2 Glycyl-tRNA(Gly) + 3 L-Histidyl-tRNA(His) + 10 L-Isoleucyl-tRNA(Ile) + 5 L-Leucyl-tRNA(Leu) + 10 L-Lysine-tRNA (Lys) + 2 L-Methionyl-tRNA (Met) + 5 L-Phenylalanyl-tRNA(Phe) + 10 L-Prolyl-tRNA(Pro) + 9 L-Seryl-tRNA(Ser) + 3 L-Threonyl-tRNA(Thr) + L-Tryptophanyl-tRNA(Trp) + 7 L-Valyl-tRNA(Val) + 6 L-Aspartyl-tRNA(Asp) + 9 L-Glutamyl-tRNA(Glu) -> 450 H+ + 450 Phosphate + 225 ADP + 225 GDP + 4 tRNA(Tyr) + 9 tRNA(Ala) + 10 tRNA(Arg) + 6 tRNA(Asn) + tRNA(Cys) + 2 tRNA(Gly) + 3 tRNA(His) + 10 tRNA(Ile) + 5 tRNA(Leu) + 10 tRNA(Lys) + 2 tRNA(Met) + 5 tRNA(Phe) + 10 tRNA(Pro) + 9 tRNA(Ser) + 3 tRNA(Thr) + tRNA(Trp) + 7 tRNA(Val) + 6 tRNA(Asp) + 9 tRNA (Glu) + PAS_chr1-4_0039_peptide  (cytoplasm)

15342. r_PAS_chr1-4_0042_peptide_translation
   1198 H2O + 599 ATP + 599 GTP + 8 L-Tyrosyl-tRNA(Tyr) + 11 L-Alanyl-tRNA(Ala) + 9 L-Arginyl-tRNA(Arg) + 19 L-Asparaginyl-tRNA(Asn) + 2 L-Cysteinyl-tRNA(Cys) + 15 L-Glutaminyl-tRNA(Gln) + 18 Glycyl-tRNA(Gly) + 7 L-Histidyl-tRNA(His) + 23 L-Isoleucyl-tRNA(Ile) + 21 L-Leucyl-tRNA(Leu) + 19 L-Lysine-tRNA (Lys) + 3 L-Methionyl-tRNA (Met) + 14 L-Phenylalanyl-tRNA(Phe) + 16 L-Prolyl-tRNA(Pro) + 18 L-Seryl-tRNA(Ser) + 18 L-Threonyl-tRNA(Thr) + 9 L-Tryptophanyl-tRNA(Trp) + 28 L-Valyl-tRNA(Val) + 20 L-Aspartyl-tRNA(Asp) + 21 L-Glutamyl-tRNA(Glu) -> 1198 H+ + 1198 Phosphate + 599 ADP + 599 GDP + 8 tRNA(Tyr) + 11 tRNA(Ala) + 9 tRNA(Arg) + 19 tRNA(Asn) + 2 tRNA(Cys) + 15 tRNA(Gln) + 18 tRNA(Gly) + 7 tRNA(His) + 23 tRNA(Ile) + 21 tRNA(Leu) + 19 tRNA(Lys) + 3 tRNA(Met) + 14 tRNA(Phe) + 16 tRNA(Pro) + 18 tRNA(Ser) + 18 tRNA(Thr) + 9 tRNA(Trp) + 28 tRNA(Val) + 20 tRNA(Asp) + 21 tRNA (Glu) + PAS_chr1-4_0042_peptide  (cytoplasm)

15343. r_PAS_chr1-4_0047_peptide_translation
   3770 H2O + 1885 ATP + 1885 GTP + 22 L-Tyrosyl-tRNA(Tyr) + 69 L-Alanyl-tRNA(Ala) + 59 L-Arginyl-tRNA(Arg) + 43 L-Asparaginyl-tRNA(Asn) + 16 L-Cysteinyl-tRNA(Cys) + 36 L-Glutaminyl-tRNA(Gln) + 72 Glycyl-tRNA(Gly) + 18 L-Histidyl-tRNA(His) + 76 L-Isoleucyl-tRNA(Ile) + 74 L-Leucyl-tRNA(Leu) + 44 L-Lysine-tRNA (Lys) + 20 L-Methionyl-tRNA (Met) + 40 L-Phenylalanyl-tRNA(Phe) + 35 L-Prolyl-tRNA(Pro) + 91 L-Seryl-tRNA(Ser) + 48 L-Threonyl-tRNA(Thr) + 10 L-Tryptophanyl-tRNA(Trp) + 61 L-Valyl-tRNA(Val) + 53 L-Aspartyl-tRNA(Asp) + 55 L-Glutamyl-tRNA(Glu) -> 3770 H+ + 3770 Phosphate + 1885 ADP + 1885 GDP + 22 tRNA(Tyr) + 69 tRNA(Ala) + 59 tRNA(Arg) + 43 tRNA(Asn) + 16 tRNA(Cys) + 36 tRNA(Gln) + 72 tRNA(Gly) + 18 tRNA(His) + 76 tRNA(Ile) + 74 tRNA(Leu) + 44 tRNA(Lys) + 20 tRNA(Met) + 40 tRNA(Phe) + 35 tRNA(Pro) + 91 tRNA(Ser) + 48 tRNA(Thr) + 10 tRNA(Trp) + 61 tRNA(Val) + 53 tRNA(Asp) + 55 tRNA (Glu) + PAS_chr1-4_0047_peptide  (cytoplasm)

15344. r_PAS_chr1-4_0049_peptide_translation
   1454 H2O + 727 ATP + 727 GTP + 8 L-Tyrosyl-tRNA(Tyr) + 30 L-Alanyl-tRNA(Ala) + 9 L-Arginyl-tRNA(Arg) + 22 L-Asparaginyl-tRNA(Asn) + 9 L-Glutaminyl-tRNA(Gln) + 27 Glycyl-tRNA(Gly) + 4 L-Histidyl-tRNA(His) + 27 L-Isoleucyl-tRNA(Ile) + 36 L-Leucyl-tRNA(Leu) + 24 L-Lysine-tRNA (Lys) + 2 L-Methionyl-tRNA (Met) + 21 L-Phenylalanyl-tRNA(Phe) + 18 L-Prolyl-tRNA(Pro) + 40 L-Seryl-tRNA(Ser) + 15 L-Threonyl-tRNA(Thr) + 2 L-Tryptophanyl-tRNA(Trp) + 28 L-Valyl-tRNA(Val) + 22 L-Aspartyl-tRNA(Asp) + 19 L-Glutamyl-tRNA(Glu) -> 1454 H+ + 1454 Phosphate + 727 ADP + 727 GDP + 8 tRNA(Tyr) + 30 tRNA(Ala) + 9 tRNA(Arg) + 22 tRNA(Asn) + 9 tRNA(Gln) + 27 tRNA(Gly) + 4 tRNA(His) + 27 tRNA(Ile) + 36 tRNA(Leu) + 24 tRNA(Lys) + 2 tRNA(Met) + 21 tRNA(Phe) + 18 tRNA(Pro) + 40 tRNA(Ser) + 15 tRNA(Thr) + 2 tRNA(Trp) + 28 tRNA(Val) + 22 tRNA(Asp) + 19 tRNA (Glu) + PAS_chr1-4_0049_peptide  (cytoplasm)

15345. r_PAS_chr1-4_0050_peptide_translation
   1686 H2O + 843 ATP + 843 GTP + 28 L-Tyrosyl-tRNA(Tyr) + 20 L-Alanyl-tRNA(Ala) + 17 L-Arginyl-tRNA(Arg) + 23 L-Asparaginyl-tRNA(Asn) + 5 L-Cysteinyl-tRNA(Cys) + 16 L-Glutaminyl-tRNA(Gln) + 19 Glycyl-tRNA(Gly) + 11 L-Histidyl-tRNA(His) + 22 L-Isoleucyl-tRNA(Ile) + 26 L-Leucyl-tRNA(Leu) + 32 L-Lysine-tRNA (Lys) + 16 L-Methionyl-tRNA (Met) + 30 L-Phenylalanyl-tRNA(Phe) + 15 L-Prolyl-tRNA(Pro) + 26 L-Seryl-tRNA(Ser) + 26 L-Threonyl-tRNA(Thr) + 13 L-Tryptophanyl-tRNA(Trp) + 21 L-Valyl-tRNA(Val) + 30 L-Aspartyl-tRNA(Asp) + 25 L-Glutamyl-tRNA(Glu) -> 1686 H+ + 1686 Phosphate + 843 ADP + 843 GDP + 28 tRNA(Tyr) + 20 tRNA(Ala) + 17 tRNA(Arg) + 23 tRNA(Asn) + 5 tRNA(Cys) + 16 tRNA(Gln) + 19 tRNA(Gly) + 11 tRNA(His) + 22 tRNA(Ile) + 26 tRNA(Leu) + 32 tRNA(Lys) + 16 tRNA(Met) + 30 tRNA(Phe) + 15 tRNA(Pro) + 26 tRNA(Ser) + 26 tRNA(Thr) + 13 tRNA(Trp) + 21 tRNA(Val) + 30 tRNA(Asp) + 25 tRNA (Glu) + PAS_chr1-4_0050_peptide  (cytoplasm)

15346. r_PAS_chr1-4_0058_peptide_translation
   2746 H2O + 1373 ATP + 1373 GTP + 35 L-Tyrosyl-tRNA(Tyr) + 34 L-Alanyl-tRNA(Ala) + 30 L-Arginyl-tRNA(Arg) + 26 L-Asparaginyl-tRNA(Asn) + 8 L-Cysteinyl-tRNA(Cys) + 18 L-Glutaminyl-tRNA(Gln) + 56 Glycyl-tRNA(Gly) + 20 L-Histidyl-tRNA(His) + 38 L-Isoleucyl-tRNA(Ile) + 62 L-Leucyl-tRNA(Leu) + 50 L-Lysine-tRNA (Lys) + 17 L-Methionyl-tRNA (Met) + 29 L-Phenylalanyl-tRNA(Phe) + 35 L-Prolyl-tRNA(Pro) + 52 L-Seryl-tRNA(Ser) + 33 L-Threonyl-tRNA(Thr) + 5 L-Tryptophanyl-tRNA(Trp) + 51 L-Valyl-tRNA(Val) + 35 L-Aspartyl-tRNA(Asp) + 52 L-Glutamyl-tRNA(Glu) -> 2746 H+ + 2746 Phosphate + 1373 ADP + 1373 GDP + 35 tRNA(Tyr) + 34 tRNA(Ala) + 30 tRNA(Arg) + 26 tRNA(Asn) + 8 tRNA(Cys) + 18 tRNA(Gln) + 56 tRNA(Gly) + 20 tRNA(His) + 38 tRNA(Ile) + 62 tRNA(Leu) + 50 tRNA(Lys) + 17 tRNA(Met) + 29 tRNA(Phe) + 35 tRNA(Pro) + 52 tRNA(Ser) + 33 tRNA(Thr) + 5 tRNA(Trp) + 51 tRNA(Val) + 35 tRNA(Asp) + 52 tRNA (Glu) + PAS_chr1-4_0058_peptide  (cytoplasm)

15347. r_PAS_chr1-4_0064_peptide_translation
   2054 H2O + 1027 ATP + 1027 GTP + 21 L-Tyrosyl-tRNA(Tyr) + 21 L-Alanyl-tRNA(Ala) + 19 L-Arginyl-tRNA(Arg) + 20 L-Asparaginyl-tRNA(Asn) + 10 L-Cysteinyl-tRNA(Cys) + 18 L-Glutaminyl-tRNA(Gln) + 30 Glycyl-tRNA(Gly) + 11 L-Histidyl-tRNA(His) + 37 L-Isoleucyl-tRNA(Ile) + 54 L-Leucyl-tRNA(Leu) + 32 L-Lysine-tRNA (Lys) + 9 L-Methionyl-tRNA (Met) + 26 L-Phenylalanyl-tRNA(Phe) + 23 L-Prolyl-tRNA(Pro) + 45 L-Seryl-tRNA(Ser) + 39 L-Threonyl-tRNA(Thr) + 6 L-Tryptophanyl-tRNA(Trp) + 40 L-Valyl-tRNA(Val) + 22 L-Aspartyl-tRNA(Asp) + 30 L-Glutamyl-tRNA(Glu) -> 2054 H+ + 2054 Phosphate + 1027 ADP + 1027 GDP + 21 tRNA(Tyr) + 21 tRNA(Ala) + 19 tRNA(Arg) + 20 tRNA(Asn) + 10 tRNA(Cys) + 18 tRNA(Gln) + 30 tRNA(Gly) + 11 tRNA(His) + 37 tRNA(Ile) + 54 tRNA(Leu) + 32 tRNA(Lys) + 9 tRNA(Met) + 26 tRNA(Phe) + 23 tRNA(Pro) + 45 tRNA(Ser) + 39 tRNA(Thr) + 6 tRNA(Trp) + 40 tRNA(Val) + 22 tRNA(Asp) + 30 tRNA (Glu) + PAS_chr1-4_0064_peptide  (cytoplasm)

15348. r_PAS_chr1-4_0071_peptide_translation
   898 H2O + 449 ATP + 449 GTP + 9 L-Tyrosyl-tRNA(Tyr) + 15 L-Alanyl-tRNA(Ala) + 7 L-Arginyl-tRNA(Arg) + 15 L-Asparaginyl-tRNA(Asn) + 10 L-Glutaminyl-tRNA(Gln) + 14 Glycyl-tRNA(Gly) + 7 L-Histidyl-tRNA(His) + 11 L-Isoleucyl-tRNA(Ile) + 21 L-Leucyl-tRNA(Leu) + 18 L-Lysine-tRNA (Lys) + 2 L-Methionyl-tRNA (Met) + 9 L-Phenylalanyl-tRNA(Phe) + 9 L-Prolyl-tRNA(Pro) + 22 L-Seryl-tRNA(Ser) + 10 L-Threonyl-tRNA(Thr) + 6 L-Tryptophanyl-tRNA(Trp) + 15 L-Valyl-tRNA(Val) + 8 L-Aspartyl-tRNA(Asp) + 16 L-Glutamyl-tRNA(Glu) -> 898 H+ + 898 Phosphate + 449 ADP + 449 GDP + 9 tRNA(Tyr) + 15 tRNA(Ala) + 7 tRNA(Arg) + 15 tRNA(Asn) + 10 tRNA(Gln) + 14 tRNA(Gly) + 7 tRNA(His) + 11 tRNA(Ile) + 21 tRNA(Leu) + 18 tRNA(Lys) + 2 tRNA(Met) + 9 tRNA(Phe) + 9 tRNA(Pro) + 22 tRNA(Ser) + 10 tRNA(Thr) + 6 tRNA(Trp) + 15 tRNA(Val) + 8 tRNA(Asp) + 16 tRNA (Glu) + PAS_chr1-4_0071_peptide  (cytoplasm)